Citrate cycle (TCA cycle) in Rhodotorula toruloides NP11
Subsystem of Rhodosporidium toruloides-GEM_v1.3.0 (ranaabarghout/kinGEMs), a genome-scale metabolic model of Rhodotorula toruloides NP11. It holds 33 reactions and 33 genes.
The model file names no subsystems; reactions are grouped by the subsystem or pathway that their identifiers have in BiGG, VMH, KEGG or MetaCyc, so a group may be only a fragment of its pathway.

reaction | equation | compartment | EC | gene rule | PMID
citrate to cis-aconitate(3-), cytoplasmic | citrate -> cis-aconitate + H2O | cytoplasm | 4.2.1.3 | RHTO_00539 or RHTO_08030 | -
cis-aconitate(3-) to isocitrate | cis-aconitate + H2O -> isocitrate | cytoplasm | 4.2.1.3 | RHTO_00539 or RHTO_08030 | -
isocitrate dehydrogenase (NADP) | isocitrate + NADP(+) -> 2-oxoglutarate + CO2 + NADPH | cytoplasm | 1.1.1.42 | RHTO_04315 | -
fumarase, cytoplasmic | fumarate + H2O -> (S)-malate | cytoplasm | 4.2.1.2 | RHTO_05746 | -
malate dehydrogenase, cytoplasmic | (S)-malate + NAD -> H+ + NADH + oxaloacetate | cytoplasm | 1.1.1.37 | RHTO_03745 | -
phosphoenolpyruvate carboxykinase | ATP + oxaloacetate -> ADP + CO2 + phosphoenolpyruvate | cytoplasm | 4.1.1.49 | RHTO_07480 | -
glycine cleavage system | L-glycine + NAD + THF -> 5,10-methylenetetrahydrofolate + ammonium + CO2 + NADH | mitochondrion | 1.4.4.2, 1.8.1.4, 2.1.2.10 | RHTO_02808 and RHTO_01709 and RHTO_07893 and RHTO_06925 | -
isocitrate dehydrogenase (NADP+), peroxisomal | isocitrate + NADP(+) -> 2-oxoglutarate + CO2 + NADPH | peroxisome | 1.1.1.42 | RHTO_04315 | -
itaconate-CoA ligase (ADP-forming) | ATP + CoA + itaconate -> ADP + itaconyl-CoA + phosphate | mitochondrion | 6.2.1.5 | RHTO_05264 and RHTO_01205 | -
malate dehydrogenase, peroxisomal | (S)-malate + NAD -> H+ + NADH + oxaloacetate | peroxisome | 1.1.1.37 | RHTO_03745 | -
citrate synthase, peroxisomal | acetyl-CoA + H2O + oxaloacetate -> citrate + CoA + H+ | peroxisome | 2.3.3.16 | RHTO_07345 | -
pyruvate carboxylase | ATP + bicarbonate + pyruvate -> ADP + H+ + oxaloacetate + phosphate | cytoplasm | 6.4.1.1 | RHTO_01350 or RHTO_01732 or RHTO_02628 | -
pyruvate dehydrogenase | CoA + NAD + pyruvate -> acetyl-CoA + CO2 + NADH | mitochondrion | 1.2.4.1, 1.8.1.4, 2.3.1.12 | RHTO_07250 and RHTO_01852 and RHTO_07893 and RHTO_01754 and RHTO_03543 | -
citrate synthase | acetyl-CoA + H2O + oxaloacetate -> citrate + CoA + H+ | mitochondrion | 2.3.3.1 | RHTO_06406 | -
citrate to cis-aconitate(3-) | citrate -> cis-aconitate + H2O | mitochondrion | 4.2.1.3 | RHTO_00539 or RHTO_08030 | -
cis-aconitate(3-) to isocitrate | cis-aconitate + H2O -> isocitrate | mitochondrion | 4.2.1.3 | RHTO_00539 or RHTO_08030 | -
isocitrate dehydrogenase (NAD+) | isocitrate + NAD -> 2-oxoglutarate + CO2 + NADH | mitochondrion | 1.1.1.41 | RHTO_01289 or RHTO_01290 | -
oxoglutarate dehydrogenase (lipoamide) | 2-oxoglutarate + H+ + lipoamide -> CO2 + S(8)-succinyldihydrolipoamide | mitochondrion | 1.2.4.2, 1.8.1.4, 2.3.1.61 | RHTO_02312 and RHTO_07893 and RHTO_07860 | -
oxoglutarate dehydrogenase (dihydrolipoamide S-succinyltransferase) | CoA + S(8)-succinyldihydrolipoamide -> dihydrolipoamide + succinyl-CoA | mitochondrion | 1.2.4.2, 1.8.1.4, 2.3.1.61 | RHTO_02312 and RHTO_07893 and RHTO_07860 | -
glycine-cleavage complex (lipoamide) | dihydrolipoamide + NAD -> H+ + lipoamide + NADH | mitochondrion | 1.2.4.2, 1.4.4.2, 1.8.1.4, 2.1.2.10, 2.3.1.61 | (RHTO_02312 and RHTO_07893 and RHTO_04225) or (RHTO_02312 and RHTO_07893 and RHTO_07860) or (RHTO_02808 and RHTO_01709 and RHTO_07893 and RHTO_06925) or RHTO_07860 | -
glycine-cleavage complex (lipoamide) | H+ + L-glycine + lipoamide -> CO2 + S(8)-aminomethyldihydrolipoamide | mitochondrion | 1.4.4.2, 1.8.1.4, 2.1.2.10 | RHTO_02808 and RHTO_01709 and RHTO_07893 and RHTO_06925 | -
glycine-cleavage system (lipoamide) | S(8)-aminomethyldihydrolipoamide + THF -> 5,10-methylenetetrahydrofolate + ammonium + dihydrolipoamide | mitochondrion | 1.4.4.2, 1.8.1.4, 2.1.2.10 | RHTO_02808 and RHTO_01709 and RHTO_07893 and RHTO_06925 | -
succinate-CoA ligase (ADP-forming) | ADP + phosphate + succinyl-CoA -> ATP + CoA + succinate | mitochondrion | 6.2.1.5 | RHTO_05264 and RHTO_01205 | -
succinate dehydrogenase (ubiquinone-6) | succinate + ubiquinone-6 -> fumarate + ubiquinol-6 | mitochondrion | 1.3.5.1 | RHTO_00723 and RHTO_05714 and RHTO_00534 and RHTO_06068 | -
fumarase | fumarate + H2O -> (S)-malate | mitochondrion | 4.2.1.2 | RHTO_05746 | -
malate dehydrogenase | (S)-malate + NAD -> H+ + NADH + oxaloacetate | mitochondrion | 1.1.1.37 | RHTO_04363 | -
2-methylcitrate synthase | H2O + oxaloacetate + propionyl-CoA -> 2-methylcitrate + CoA + H+ | mitochondrion | 2.3.3.1 | RHTO_06409 | -
isocitrate dehydrogenase | isocitrate + NADP(+) -> 2-oxoglutarate + CO2 + NADPH | mitochondrion | 1.1.1.42 | RHTO_04315 | -
tetrahydrofolate aminomethyltransferase | 5,10-methenyl-THF + H2O -> 5-formyltetrahydrofolic acid + H+ | mitochondrion | 1.4.4.2, 1.8.1.4, 2.1.2.10 | RHTO_02808 and RHTO_01709 and RHTO_07893 and RHTO_06925 | -
ATP-citrate lyase | ATP + citrate + CoA -> acetyl-CoA + ADP + oxaloacetate + phosphate | cytoplasm | 2.3.3.8 | RHTO_03915 and RHTO_03915 | -
glycine-cleavage complex (lipoylprotein) | H+ + L-glycine + lipoylprotein -> CO2 + S(8)-aminomethyldihydrolipoylprotein | mitochondrion | 1.4.4.2, 1.8.1.4, 2.1.2.10 | RHTO_02808 and RHTO_01709 and RHTO_07893 and RHTO_06925 | -
glycine-cleavage complex (lipoylprotein) | S(8)-aminomethyldihydrolipoylprotein + THF -> 5,10-methylenetetrahydrofolate + ammonium + dihydrolipoylprotein | mitochondrion | 1.4.4.2, 1.8.1.4, 2.1.2.10 | RHTO_02808 and RHTO_01709 and RHTO_07893 and RHTO_06925 | -
glycine-cleavage complex (lipoylprotein) | dihydrolipoylprotein + NAD -> H+ + lipoylprotein + NADH | mitochondrion | 1.4.4.2, 1.8.1.4, 2.1.2.10 | RHTO_02808 and RHTO_01709 and RHTO_07893 and RHTO_06925 | -